Transport [c, vm] in Saccharomyces cerevisiae S288C
Subsystem of The Consensus Genome-Scale Metabolic Model of Yeast (hongzhonglu/AlphaGEM), a genome-scale metabolic model of Saccharomyces cerevisiae S288C. It holds 14 reactions and 1 gene.

- H2O [cytoplasm] ⇌ H2O [vacuolar membrane]. H2O transport, cytoplasm-vacuolar membrane, no gene assigned.
- phosphate [cytoplasm] ⇌ phosphate [vacuolar membrane]. phosphate transport, cytoplasm-vacuolar membrane, encoded by PHO91 [YNR013C].
- H+ [cytoplasm] ⇌ H+ [vacuolar membrane]. H+ transport, cytoplasm-vacuolar membrane, no gene assigned.
- ATP [cytoplasm] ⇌ ATP [vacuolar membrane]. ATP transport, cytoplasm-vacuolar membrane, no gene assigned.
- ADP [cytoplasm] ⇌ ADP [vacuolar membrane]. ADP transport, cytoplasm-vacuolar membrane, no gene assigned.
- CO2 [cytoplasm] ⇌ CO2 [vacuolar membrane]. carbon dioxide transport, cytoplasm-vacuolar membrane, no gene assigned.
- 1-phosphatidyl-1D-myo-inositol 3,5-bisphosphate (1-16:0, 2-16:1) [vacuolar membrane] ⇌ 1-phosphatidyl-1D-myo-inositol 3,5-bisphosphate (1-16:0, 2-16:1) [cytoplasm]. 1-phosphatidyl-1D-myo-inositol 3,5-bisphosphate (1-16:0, 2-16:1) transport, vacuolar membrane-cytoplasm, no gene assigned.
- 1-phosphatidyl-1D-myo-inositol 3,5-bisphosphate (1-16:1, 2-16:1) [vacuolar membrane] ⇌ 1-phosphatidyl-1D-myo-inositol 3,5-bisphosphate (1-16:1, 2-16:1) [cytoplasm]. 1-phosphatidyl-1D-myo-inositol 3,5-bisphosphate (1-16:1, 2-16:1) transport, vacuolar membrane-cytoplasm, no gene assigned.
- 1-phosphatidyl-1D-myo-inositol 3,5-bisphosphate (1-18:0, 2-16:1) [vacuolar membrane] ⇌ 1-phosphatidyl-1D-myo-inositol 3,5-bisphosphate (1-18:0, 2-16:1) [cytoplasm]. 1-phosphatidyl-1D-myo-inositol 3,5-bisphosphate (1-18:0, 2-16:1) transport, vacuolar membrane-cytoplasm, no gene assigned.
- 1-phosphatidyl-1D-myo-inositol 3,5-bisphosphate (1-18:1, 2-16:1) [vacuolar membrane] ⇌ 1-phosphatidyl-1D-myo-inositol 3,5-bisphosphate (1-18:1, 2-16:1) [cytoplasm]. 1-phosphatidyl-1D-myo-inositol 3,5-bisphosphate (1-18:1, 2-16:1) transport, vacuolar membrane-cytoplasm, no gene assigned.
- 1-phosphatidyl-1D-myo-inositol 3,5-bisphosphate (1-16:0, 2-18:1) [vacuolar membrane] ⇌ 1-phosphatidyl-1D-myo-inositol 3,5-bisphosphate (1-16:0, 2-18:1) [cytoplasm]. 1-phosphatidyl-1D-myo-inositol 3,5-bisphosphate (1-16:0, 2-18:1) transport, vacuolar membrane-cytoplasm, no gene assigned.
- 1-phosphatidyl-1D-myo-inositol 3,5-bisphosphate (1-16:1, 2-18:1) [vacuolar membrane] ⇌ 1-phosphatidyl-1D-myo-inositol 3,5-bisphosphate (1-16:1, 2-18:1) [cytoplasm]. 1-phosphatidyl-1D-myo-inositol 3,5-bisphosphate (1-16:1, 2-18:1) transport, vacuolar membrane-cytoplasm, no gene assigned.
- 1-phosphatidyl-1D-myo-inositol 3,5-bisphosphate (1-18:0, 2-18:1) [vacuolar membrane] ⇌ 1-phosphatidyl-1D-myo-inositol 3,5-bisphosphate (1-18:0, 2-18:1) [cytoplasm]. 1-phosphatidyl-1D-myo-inositol 3,5-bisphosphate (1-18:0, 2-18:1) transport, vacuolar membrane-cytoplasm, no gene assigned.
- 1-phosphatidyl-1D-myo-inositol 3,5-bisphosphate (1-18:1, 2-18:1) [vacuolar membrane] ⇌ 1-phosphatidyl-1D-myo-inositol 3,5-bisphosphate (1-18:1, 2-18:1) [cytoplasm]. 1-phosphatidyl-1D-myo-inositol 3,5-bisphosphate (1-18:1, 2-18:1) transport, vacuolar membrane-cytoplasm, no gene assigned.